One subsystem of AGORA2 Escherichia coli N1, a genome-scale metabolic model of Escherichia coli N1, version 2.01: 15 reactions and 17 genes.

1. 1-Phosphatidyl-1D-Myo-Inositol-3, 4-Bisphosphate 4-Phosphohydrolase, EC 3.1.3.66
   Water + 1-phosphatidyl-1D-myo-inositol 3,4-bisphosphate(5-) -> 1-phosphatidyl-1D-myo-inositol 3-phosphate(3-) + hydrogenphosphate  (cytosol)
   Genes: ECN1_RS01835

2. Inositol-1, 4, 5-Trisphosphate 3-Kinase
   ATP + 1D-myo-inositol 1,4,5-trisphosphate(6-) -> ADP + proton + 1D-myo-inositol 1,3,4,5-tetrakisphosphate(8-)  (cytosol)
   Genes: WP_000570541.1 or ECN1_RS12135

3. Myo-Inositol 1-Phosphatase, EC 3.1.3.25
   Water + 1D-myo-inositol 1-phosphate(2-) -> myo-inositol + hydrogenphosphate  (cytosol)
   Genes: ECN1_RS09895

4. inositol 2 dehydrogenase, EC 1.1.1.18
   myo-inositol + Nicotinamide adenine dinucleotide -> 2-Inosose + proton + Nicotinamide adenine dinucleotide - reduced  (cytosol)
   Genes: WP_000665944.1 or WP_000481795.1

5. 2-Inosose dehydratase, EC 4.2.1.44
   2-Inosose -> D-2,3-Diketo 4-deoxy-epi-inositol + Water  (cytosol)
   Genes: ECN1_RS17815

6. D-2,3-Diketo 4-deoxy-epi-inositol dehydratase, EC 3.7.1
   D-2,3-Diketo 4-deoxy-epi-inositol + Water -> 2-deoxy-5-keto-D-gluconic acid + proton  (cytosol)
   Genes: ECN1_RS17850

7. 5-deoxy-glucuronate isomerase (EC 5.3.1.-), EC 5.3.1.30
   5-Deoxy glucuronic acid <-> 2-deoxy-5-keto-D-gluconic acid  (cytosol)
   Genes: ECN1_RS17810 or WP_000088748.1

8. 2-Deoxy-5-Keto-D-gluconate kinase, EC 2.7.1.92
   ATP + 2-deoxy-5-keto-D-gluconic acid -> ADP + 6-phosphonato-5-dehydro-2-deoxy-D-gluconate(3-) + proton  (cytosol)
   Genes: ECN1_RS17820 and (ECN1_RS17810 or WP_000088748.1)

9. D-2,3-Dikety 4-deoxy-epi-inisitol dehydratase, EC 3.7.1.22
   D-2,3-Diketo 4-deoxy-epi-inositol + Water -> 5-Deoxy glucuronic acid + proton  (cytosol)
   Genes: ECN1_RS17850

10. Inositol-3, 4-Bisphosphate 4-Phosphatase, EC 3.1.3.66
   Water + 1D-myo-Inositol 3,4-bisphosphate -> 1D-myo-inositol 3-phosphate(2-) + hydrogenphosphate  (cytosol)
   Genes: ECN1_RS01835

11. Myo-Inositol 3-Phosphatase, EC 3.1.3.25
   Water + 1D-myo-inositol 3-phosphate(2-) -> myo-inositol + hydrogenphosphate  (cytosol)
   Genes: ECN1_RS09895

12. Myo-Inositol 4-Phosphatase, EC 3.1.3.25
   Water + 1D-myo-inositol 4-phosphate(2-) -> myo-inositol + hydrogenphosphate  (cytosol)
   Genes: ECN1_RS09895

13. myo-Inositol-hexakisphosphate 6-phosphohydrolase
   Water + myo-inositol hexakisphosphate(12-) <-> myo-inositol 1,3,4,5,6-pentakisphosphate(10-) + hydrogenphosphate  (cytosol)
   Genes: ECN1_RS01245 or WP_001132956.1 or ECN1_RS11675

14. Phosphatidylinositol-3,4,5-trisphosphate 3-phosphohydrolase
   Water + 1-phosphatidyl-1D-myo-inositol 3,4,5-trisphosphate(7-) <-> phosphatidylinositol 4,5-bisphosphate + hydrogenphosphate  (cytosol)
   Genes: WP_000491502.1

15. ATP:1-phosphatidyl-1D-myo-inositol-4-phosphate 5-phosphotransferase
   ATP + 1-phosphatidyl-1D-myo-inositol 4-phosphate(3-) <-> ADP + proton + phosphatidylinositol 4,5-bisphosphate  (cytosol)
   Genes: WP_000818618.1 or WP_000193393.1

Genes: ECN1_RS17815, ECN1_RS17810, WP_000088748.1, ECN1_RS17820, ECN1_RS17850, ECN1_RS01835, WP_000665944.1, WP_000481795.1, WP_000570541.1, ECN1_RS12135, ECN1_RS09895, ECN1_RS01245, WP_001132956.1, ECN1_RS11675, WP_000491502.1, WP_000818618.1, WP_000193393.1

Subsystem: Inositol phosphate metabolism